AGORA2 Leuconostoc citreum KM20, a genome-scale metabolic model of Leuconostoc citreum KM20: subsystems with one or two reactions
Reactions are grouped by the subsystem they have in other AGORA2 strains.

Benzoate degradation
1. 4-oxalocrotonate tautomerase, EC 5.3.2.6
   2-Hydroxymuconate ⇌ 4-Oxalocrotonate  (cytoplasm)
   Genes: LCK_RS05745

Tryptophan metabolism
1. Acetyl Coenzyme A C-Acetyltransferase, EC 2.3.1.9
   2 Acetyl-CoA ⇌ Acetoacetyl-CoA + CoA  (cytoplasm)
   Genes: LCK_RS08895 or LCK_RS08895

Biotin metabolism
1. biotin-carboxyl-carrier-protein:carbon-dioxide ligase (ADP-forming)
   Holocarboxylase (biotin covalent bound to Lys residue of apoC) + ATP + Bicarbonate → ADP + Carboxybiotin-carboxyl-carrier protein + H+ + phosphate  (cytoplasm)
   Genes: LCK_RS01635 and LCK_RS01625 and unknown gene and LCK_RS01570

Aminobenzoate degradation
1. Acylamide aminohydrolase, EC 3.5.1.4
   Benzamide + H2O → benzoate + Ammonium  (cytoplasm)
   Genes: LCK_RS08855

Drug metabolism
1. Cytidine Deaminase (Gemcitabine)
   Gemcitabine + H2O + H+ → 2,2-Difluorodeoxyuridine + Ammonium  (cytoplasm)
   Genes: 349519.1.471.peg
2. B-Galactosidase (Lactulose), Extracellular
   H2O + Lactulose → D-Fructose + D-Galactose  (extracellular)
   Genes: 349519.1.941_8.peg

Nucleotide sugar metabolism
1. Glucose-1-Phosphate Thymidylyltransferase, EC 2.7.7.24
   dTTP + D-Glucose 1-phosphate + H+ → dTDP-glucose(2-) + Diphosphate  (cytoplasm)
   Genes: LCK_RS04710 or LCK_RS06110
2. DTDPglucose 4, 6-Dehydratase, EC 4.2.1.46
   dTDP-glucose(2-) → dTDP-4-dehydro-6-deoxy-alpha-D-glucose(2-) + H2O  (cytoplasm)
   Genes: LCK_RS06100

Lipopolysaccharide biosynthesis
1. Glucosyltransferase IV, reversible, EC 2.4.1.-
   phosphate + Sucrose ⇌ D-Fructose + D-Glucose 1-phosphate  (cytoplasm)
   Genes: LCK_RS01875 or LCK_RS06380
2. dTDP-4-dehydrorhamnose reductase, reversible, EC 1.1.1.133
   dTDP-4-dehydro-6-deoxy-L-mannose(2-) + H+ + NADPH ⇌ dTDP-L-rhamnose + NADP+  (cytoplasm)
   Genes: LCK_RS06095

tRNA Charging
1. Glutamyl-tRNA synthetase, EC 6.1.1.17
   ATP + L-glutamate + tRNA (Glu) → AMP + L-Glutamyl-tRNA(Glu) + Diphosphate  (cytoplasm)
   Genes: LCK_RS00820

Tetrahydrobiopterin metabolism
1. GTP Cyclohydrolase I, EC 3.5.4.16
   GTP + H2O → 7,8-dihydroneopterin 3-triphosphate(4-) + Formate + H+  (cytoplasm)
   Genes: LCK_RS04930

Miscellaneous
1. Carboxylic Acid Dissociation, EC 4.2.1.1
   CO2 + H2O ⇌ H+ + Bicarbonate  (cytoplasm)
   Genes: LCK_RS08465

Oxidative phosphorylation
1. Inorganic Diphosphatase, EC 3.6.1.1
   H2O + Diphosphate → H+ + 2 phosphate  (cytoplasm)
   Genes: LCK_RS05655

Propanoate metabolism
1. Phosphate acetyltransferase, EC 2.3.1.8
   phosphate + Propanoyl-CoA → CoA + Propanoyl phosphate  (cytoplasm)
   Genes: LCK_RS02895
2. Propionate kinase, EC 2.7.2.1
   ADP + Propanoyl phosphate ⇌ ATP + Propionate  (cytoplasm)
   Genes: LCK_RS03765 or LCK_RS01430

Lipoate metabolism
1. RE1944, EC 2.3.1.65
   ATP + Lipoate ⇌ lipoyl-AMP(1-) + Diphosphate  (cytoplasm)
   Genes: LCK_RS02230

Plant polysaccharide degradation
1. sucrose hydrolyzing enzyme, EC 3.2.1.26
   H2O + Sucrose → D-Fructose + D-glucose  (cytoplasm)
   Genes: LCK_RS03450 or LCK_RS04110 or LCK_RS07320 or LCK_RS03440

ROS detoxification
1. hydrogen peroxide reductase (thioredoxin), EC 1.11.1.7
   Hydrogen peroxide + Reduced thioredoxin → 2 H2O + Oxidized thioredoxin  (cytoplasm)
   Genes: LCK_RS09170 or LCK_RS02705

Others
1. Peptide-methionine thioredoxin-disulfide S-oxidoreductase
   H2O + Peptide-L-methionine + Oxidized thioredoxin ⇌ Peptide-L-methionine (R)-S-oxide + Reduced thioredoxin  (cytoplasm)
   Genes: LCK_RS03970

Sulfur metabolism
1. Thioredoxin reductase (EC 1.8.1.9)
   H+ + NADPH + Oxidized thioredoxin ⇌ NADP+ + Reduced thioredoxin  (cytoplasm)
   Genes: LCK_RS06390 or LCK_RS09180 or LCK_RS01535